Aliivibrio_sp_A26_bc70_testmultiplegenomes (TheMEMOLab/SalmonMicrobialGenomeAtlas_SMGA): Folate biosynthesis
Organism: an organism or community that the file does not name
14 reactions and 15 genes.
The model file names no subsystems; reactions are grouped by the subsystem or pathway that their identifiers have in BiGG, VMH, KEGG or MetaCyc, so a group may be only a fragment of its pathway.

reaction | equation | compartment | EC | gene rule | PMID
GTP 8 9 hydrolase | H2O + GTP → Formamidopyrimidine nucleoside triphosphate | cytosol | 3.5.4.16 | Aliivibrio_sp._A26_bc70__testmultiplegenomes.RAST.CDS.1095 | -
formamidopyrimidine nucleoside triphosphate amidohydrolase | H2O + Formamidopyrimidine nucleoside triphosphate ⇌ H+ + Formate + 2,5-Diaminopyrimidine nucleoside triphosphate | cytosol | 3.5.4.16 | Aliivibrio_sp._A26_bc70__testmultiplegenomes.RAST.CDS.1095 | -
2 5 Diaminopyrimidine nucleoside triphosphate mutase | 2,5-Diaminopyrimidine nucleoside triphosphate ⇌ 2,5-Diamino-6-(5-triphosphoryl-3,4-trihydroxy-2-oxopentyl)- amino-4-oxopyrimidine | cytosol | 3.5.4.16 | Aliivibrio_sp._A26_bc70__testmultiplegenomes.RAST.CDS.1095 | -
2 Amino 4 hydroxy 6 erythro 1 2 3 trihydroxypropyl dihydropteridine triphosphate hydrolase | 2,5-Diamino-6-(5-triphosphoryl-3,4-trihydroxy-2-oxopentyl)- amino-4-oxopyrimidine → H2O + 2-Amino-4-hydroxy-6-(erythro-1,2,3-trihydroxypropyl)dihydropteridine triphosphate | cytosol | 3.5.4.16 | Aliivibrio_sp._A26_bc70__testmultiplegenomes.RAST.CDS.2047 or Aliivibrio_sp._A26_bc70__testmultiplegenomes.RAST.CDS.1095 | -
2 Amino 4 hydroxy 6 erythro 1 2 3 trihydroxypropyl dihydropteridine triphosphate phosphohydrolase alkaline optimum | 3 H2O + 2-Amino-4-hydroxy-6-(erythro-1,2,3-trihydroxypropyl)dihydropteridine triphosphate → 3 H+ + 3 Phosphate + Dihydroneopterin | cytosol | 3.1.3.1 | Aliivibrio_sp._A26_bc70__testmultiplegenomes.RAST.CDS.1762 or Aliivibrio_sp._A26_bc70__testmultiplegenomes.RAST.CDS.1368 or Aliivibrio_sp._A26_bc70__testmultiplegenomes.RAST.CDS.1369 | -
2 amino 4 hydroxy 6 D erythro 1 2 3 trihydroxypropyl 7 8 dihydropteridine glycolaldehyde lyase | Dihydroneopterin ⇌ 6-hydroxymethyl dihydropterin + Glycolaldehyde | cytosol | 4.1.2.25 | Aliivibrio_sp._A26_bc70__testmultiplegenomes.RAST.CDS.446 | -
2 amino 4 hydroxy 6 hydroxymethyl 7 8 dihydropteridine 4 aminobenzoate 2 amino 4 hydroxydihydropteridine 6 methenyltransferase | 4-Aminobenzoate + 6-hydroxymethyl dihydropterin ⇌ H2O + Dihydropteroate | cytosol | 2.5.1.15 | Aliivibrio_sp._A26_bc70__testmultiplegenomes.RAST.CDS.2406 or (Aliivibrio_sp._A26_bc70__testmultiplegenomes.RAST.CDS.2469 or Aliivibrio_sp._A26_bc70__testmultiplegenomes.RAST.CDS.447) | -
7 8 dihydropteroate L glutamate ligase ADP forming | ATP + L-Glutamate + Dihydropteroate → H+ + ADP + Phosphate + 7,8-Dihydrofolate | cytosol | 6.3.2.12, 6.3.2.17 | Aliivibrio_sp._A26_bc70__testmultiplegenomes.RAST.CDS.1001 and Aliivibrio_sp._A26_bc70__testmultiplegenomes.RAST.CDS.1001 | -
ATP 2 amino 4 hydroxy 6 hydroxymethyl 7 8 dihydropteridine 6 pyrophosphotransferase | ATP + 6-hydroxymethyl dihydropterin → H+ + AMP + 6-hydroxymethyl-dihydropterin pyrophosphate | cytosol | 2.7.6.3 | Aliivibrio_sp._A26_bc70__testmultiplegenomes.RAST.CDS.447 or Aliivibrio_sp._A26_bc70__testmultiplegenomes.RAST.CDS.2469 | -
2 amino 4 hydroxy 6 hydroxymethyl 7 8 dihydropteridine diphosphate 4 aminobenzoate 2 amino 4 hydroxydihydropteridine 6 methenyltransferase | 4-Aminobenzoate + 6-hydroxymethyl-dihydropterin pyrophosphate → H+ + Diphosphate + Dihydropteroate | cytosol | 2.5.1.15 | Aliivibrio_sp._A26_bc70__testmultiplegenomes.RAST.CDS.2406 or (Aliivibrio_sp._A26_bc70__testmultiplegenomes.RAST.CDS.2469 or Aliivibrio_sp._A26_bc70__testmultiplegenomes.RAST.CDS.447) | -
chorismate L glutamine aminotransferase | L-Glutamine + Chorismate ⇌ L-Glutamate + 4-amino-4-deoxychorismate | cytosol | 2.6.1.85 | Aliivibrio_sp._A26_bc70__testmultiplegenomes.RAST.CDS.404 or Aliivibrio_sp._A26_bc70__testmultiplegenomes.RAST.CDS.1671 | -
4 amino 4 deoxychorismate pyruvate lyase | 4-amino-4-deoxychorismate → H+ + Pyruvate + 4-Aminobenzoate | cytosol | 4.1.3.38 | Aliivibrio_sp._A26_bc70__testmultiplegenomes.RAST.CDS.959 | -
5 6 7 8 tetrahydrobiopterin NAD plus oxidoreductase | H+ + NADH + 6,7-Dihydrobiopterin ⇌ NAD+ + Tetrahydrobiopterin | cytosol | 1.5.1.34, 1.6.99.7 | Aliivibrio_sp._A26_bc70__testmultiplegenomes.RAST.CDS.3291 or Aliivibrio_sp._A26_bc70__testmultiplegenomes.RAST.CDS.4087 | -
5 6 7 8 tetrahydrobiopterin NADP plus oxidoreductase | H+ + NADPH + 6,7-Dihydrobiopterin ⇌ NADP+ + Tetrahydrobiopterin | cytosol | 1.5.1.34 | Aliivibrio_sp._A26_bc70__testmultiplegenomes.RAST.CDS.3291 or Aliivibrio_sp._A26_bc70__testmultiplegenomes.RAST.CDS.4087 | -

Genes: Aliivibrio_sp._A26_bc70__testmultiplegenomes.RAST.CDS.1095, Aliivibrio_sp._A26_bc70__testmultiplegenomes.RAST.CDS.404, Aliivibrio_sp._A26_bc70__testmultiplegenomes.RAST.CDS.1671, Aliivibrio_sp._A26_bc70__testmultiplegenomes.RAST.CDS.3291, Aliivibrio_sp._A26_bc70__testmultiplegenomes.RAST.CDS.4087, Aliivibrio_sp._A26_bc70__testmultiplegenomes.RAST.CDS.1001, Aliivibrio_sp._A26_bc70__testmultiplegenomes.RAST.CDS.2406, Aliivibrio_sp._A26_bc70__testmultiplegenomes.RAST.CDS.2469, Aliivibrio_sp._A26_bc70__testmultiplegenomes.RAST.CDS.447, Aliivibrio_sp._A26_bc70__testmultiplegenomes.RAST.CDS.446, Aliivibrio_sp._A26_bc70__testmultiplegenomes.RAST.CDS.1762, Aliivibrio_sp._A26_bc70__testmultiplegenomes.RAST.CDS.1368, Aliivibrio_sp._A26_bc70__testmultiplegenomes.RAST.CDS.1369, Aliivibrio_sp._A26_bc70__testmultiplegenomes.RAST.CDS.2047, Aliivibrio_sp._A26_bc70__testmultiplegenomes.RAST.CDS.959